One subsystem of Th17_SpecificModel_matlab (HelikarLab/COMO), a genome-scale metabolic model of Homo sapiens: 39 reactions and 9 genes.

- Chondroitin Sulfate A (GalNac4S-Glca) Proteoglycan + H2O → Protein-Linked Serine Residue (Glycosaminoglycan Attachment Site) + Chondroitin Sulfate A (GalNac4S-Glca), Free Chain in the lysosome. Chondroitin sulfate A proteoglycan protease, lysosome (endosome), no gene assigned. Note that this reaction occurs in the endosome during endocytosis, but has been compartmentalized as lysosomal. NCD
- Chondroitin Sulfate A (GalNac4S-Glca), Free Chain + 2 H2O → N-Acetyl-D-Galactosamine + Chondroitin Sulfate A (GalNac4S-Glca), Degradation Product 2 + H+ + Sulfate in the lysosome. Beta-N-acetylhexosaminidase A, lysosomal (EC 3.2.1.52), encoded by HEXA or ((HEXA) and (HEXB)). Note that this reaction is specific to beta-N-acetylhexosaminidase A and cannot be catalyzed by beta-N-acetylhexosaminidase B (or presumably beta-N-acetylhexosaminidase S). This is also a lumped reaction, representing the cleavage of GalNAc4S or GalNAc6S and N-acetylgalactosamine 4-sulfatase or 6-sulfatase. NCD
- Chondroitin Sulfate A (GalNac4S-Glca), Degradation Product 2 + H2O → Chondroitin Sulfate A (GalNac4S-Glca), Degradation Product 3 + D-Glucuronate in the lysosome. Beta-glucuronidase, lysosomal (EC 3.2.1.31), encoded by GUSB.
- Chondroitin Sulfate C (GalNac6S-Glca), Free Chain + H2O ⇌ Chondroitin Sulfate C (GalNac6S-Glca), Degradation Product 1 + H+ + Sulfate in the lysosome. N-acetylgalactosamine-6-sulfatase, lysosomal (EC 3.1.6.4), encoded by (CTSA) and (GLB1) and (GALNS) and (NEU1).
- Chondroitin Sulfate C (GalNac6S-Glca), Degradation Product 1 + H2O → N-Acetyl-D-Galactosamine + Chondroitin Sulfate C (GalNac6S-Glca), Degradation Product 2 in the lysosome. Beta-N-acetylhexosaminidase, lysosomal (EC 3.2.1.52), encoded by HEXA or ((HEXA) and (HEXB)).
- Chondroitin Sulfate C (GalNac6S-Glca), Degradation Product 2 + H2O → Chondroitin Sulfate C (GalNac6S-Glca), Degradation Product 3 + D-Glucuronate in the lysosome. Beta-glucuronidase, lysosomal (EC 3.2.1.31), encoded by GUSB.
- Chondroitin Sulfate C (GalNac6S-Glca), Degradation Product 3 + 2 H2O → N-Acetyl-D-Galactosamine + Chondroitin Sulfate C (GalNac6S-Glca), Degradation Product 5 + H+ + Sulfate in the lysosome. Beta-N-acetylhexosaminidase A, lysosomal, encoded by HEXA or ((HEXA) and (HEXB)). Note that this reaction is specific to beta-N-acetylhexosaminidase A and cannot be catalyzed by beta-N-acetylhexosaminidase B (or presumably beta-N-acetylhexosaminidase S). This is also a lumped reaction, representing the cleavage of GalNAc4S or GalNAc6S and N-acetylgalactosamine 4-sulfatase or 6-sulfatase. NCD
- Chondroitin Sulfate C (GalNac6S-Glca), Degradation Product 5 + 4 H2O → 2 D-Galactose + D-Glucuronate + H+ + Sulfate + Aldehydo-D-Xylose in the lysosome. Degradation of proteoglycan linkage region, lysosomal (EC 2.6.1.6), no gene assigned.
- Chondroitin Sulfate C (GalNac6S-Glca), Degradation Product 3 + H2O ⇌ Chondroitin Sulfate C (GalNac6S-Glca), Degradation Product 4 + H+ + Sulfate in the lysosome. N-acetylgalactosamine-6-sulfatase, lysosomal (EC 3.1.6.4), encoded by (CTSA) and (GLB1) and (GALNS) and (NEU1).
- Chondroitin Sulfate C (GalNac6S-Glca), Degradation Product 4 + H2O → N-Acetyl-D-Galactosamine + Chondroitin Sulfate C (GalNac6S-Glca), Degradation Product 5 in the lysosome. Beta-N-acetylhexosaminidase, lysosomal (EC 3.2.1.52), encoded by HEXA or ((HEXA) and (HEXB)).
- Chondroitin Sulfate D (GlcNac6S-Glca2S), Free Chain + H2O ⇌ Chondroitin Sulfate D (GlcNac6S-Glca2S), Degradation Product 1 + H+ + Sulfate in the lysosome. N-acetylgalactosamine-6-sulfatase, lysosomal (EC 3.1.6.4), encoded by (CTSA) and (GLB1) and (GALNS) and (NEU1).
- Chondroitin Sulfate D (GlcNac6S-Glca2S), Degradation Product 1 + H2O → N-Acetyl-D-Galactosamine + Chondroitin Sulfate D (GlcNac6S-Glca2S), Degradation Product 2 in the lysosome. Beta-N-acetylhexosaminidase, lysosomal (EC 3.2.1.52), encoded by ((HEXA) and (HEXB)) or HEXA or HEXB.
- Chondroitin Sulfate D (GlcNac6S-Glca2S), Degradation Product 2 + H2O → Chondroitin Sulfate D (GlcNac6S-Glca2S), Degradation Product 3 + H+ + Sulfate in the lysosome. Glucuronate-2-sulfatase, lysosomal (EC 3.1.6.18), no gene assigned.
- Chondroitin Sulfate D (GlcNac6S-Glca2S), Degradation Product 3 + H2O → Chondroitin Sulfate D (GlcNac6S-Glca2S), Degradation Product 4 + D-Glucuronate in the lysosome. Beta-glucuronidase, lysosomal (EC 3.2.1.31), encoded by GUSB.
- Chondroitin Sulfate D (GlcNac6S-Glca2S), Degradation Product 4 + 2 H2O → N-Acetyl-D-Galactosamine + Chondroitin Sulfate D (GlcNac6S-Glca2S), Degradation Product 6 + H+ + Sulfate in the lysosome. Beta-N-acetylhexosaminidase A, lysosomal, encoded by HEXA or ((HEXA) and (HEXB)). Note that this reaction is specific to beta-N-acetylhexosaminidase A and cannot be catalyzed by beta-N-acetylhexosaminidase B (or presumably beta-N-acetylhexosaminidase S). This is also a lumped reaction, representing the cleavage of GalNAc4S or GalNAc6S and N-acetylgalactosamine 4-sulfatase or 6-sulfatase. NCD
- Chondroitin Sulfate D (GlcNac6S-Glca2S), Degradation Product 6 + H2O → Chondroitin Sulfate C (GalNac6S-Glca), Degradation Product 5 + H+ + Sulfate in the lysosome. Glucuronate-2-sulfatase, lysosomal (EC 3.1.6.18), no gene assigned.
- Chondroitin Sulfate D (GlcNac6S-Glca2S), Degradation Product 4 + H2O ⇌ Chondroitin Sulfate D (GlcNac6S-Glca2S), Degradation Product 5 + H+ + Sulfate in the lysosome. N-acetylgalactosamine-6-sulfatase, lysosomal (EC 3.1.6.4), encoded by (CTSA) and (GLB1) and (GALNS) and (NEU1).
- Chondroitin Sulfate D (GlcNac6S-Glca2S), Degradation Product 5 + H2O → N-Acetyl-D-Galactosamine + Chondroitin Sulfate D (GlcNac6S-Glca2S), Degradation Product 6 in the lysosome. Beta-N-acetylhexosaminidase, lysosomal (EC 3.2.1.52), encoded by ((HEXA) and (HEXB)) or HEXA or HEXB.
- Chondroitin Sulfate E (GalNac4,6Dis-Glca), Degradation Product 1 + H2O ⇌ Chondroitin Sulfate E (GalNac4,6Dis-Glca), Degradation Product 2 + H+ + Sulfate in the lysosome. N-acetylgalactosamine-6-sulfatase, lysosomal (EC 3.1.6.4), encoded by (CTSA) and (GLB1) and (GALNS) and (NEU1).
- Chondroitin Sulfate E (GalNac4,6Dis-Glca), Degradation Product 2 + H2O → N-Acetyl-D-Galactosamine + Chondroitin Sulfate E (GalNac4,6Dis-Glca), Degradation Product 3 in the lysosome. Beta-N-acetylhexosaminidase, lysosomal (EC 3.2.1.52), encoded by ((HEXA) and (HEXB)) or HEXA or HEXB.
- Chondroitin Sulfate E (GalNac4,6Dis-Glca), Degradation Product 3 + H2O → Chondroitin Sulfate E (GalNac4,6Dis-Glca), Degradation Product 4 + D-Glucuronate in the lysosome. Beta-glucuronidase, lysosomal (EC 3.2.1.31), encoded by GUSB.
- Chondroitin Sulfate E (GalNac4,6Dis-Glca), Degradation Product 4 + 3 H2O → N-Acetyl-D-Galactosamine + Chondroitin Sulfate E (GalNac4,6Dis-Glca), Degradation Product 7 + 2 H+ + 2 Sulfate in the lysosome. Beta-N-acetylhexosaminidase A, lysosomal, encoded by HEXA or ((HEXA) and (HEXB)). Note that this reaction is specific to beta-N-acetylhexosaminidase A and cannot be catalyzed by beta-N-acetylhexosaminidase B (or presumably beta-N-acetylhexosaminidase S). This is also a lumped reaction, representing the cleavage of GalNAc4S or GalNAc6S and N-acetylgalactosamine 4-sulfatase or 6-sulfatase. NCD
- Chondroitin Sulfate E (GalNac4,6Dis-Glca), Degradation Product 7 + 5 H2O → 2 D-Galactose + D-Glucuronate + 2 H+ + 2 Sulfate + Aldehydo-D-Xylose in the lysosome. Degradation of proteoglycan linkage region, lysosomal (EC 2.6.1.6), no gene assigned.
- Chondroitin Sulfate E (GalNac4,6Dis-Glca), Degradation Product 5 + H2O ⇌ Chondroitin Sulfate E (GalNac4,6Dis-Glca), Degradation Product 6 + H+ + Sulfate in the lysosome. N-acetylgalactosamine-6-sulfatase, lysosomal (EC 3.1.6.4), encoded by (CTSA) and (GLB1) and (GALNS) and (NEU1).
- Chondroitin Sulfate E (GalNac4,6Dis-Glca), Degradation Product 6 + H2O → N-Acetyl-D-Galactosamine + Chondroitin Sulfate E (GalNac4,6Dis-Glca), Degradation Product 7 in the lysosome. Beta-N-acetylhexosaminidase, lysosomal (EC 3.2.1.52), encoded by ((HEXA) and (HEXB)) or HEXA or HEXB.
- Chondroitin Sulfate B / Dermatan Sulfate (Idoa2S-GalNac4S) Proteoglycan + H2O → Protein-Linked Serine Residue (Glycosaminoglycan Attachment Site) + Chondroitin Sulfate B / Dermatan Sulfate (Idoa2S-GalNac4S), Free Chain in the lysosome. Chondroitin sulfate B proteoglycan protease, lysosome (endosome), no gene assigned. Note that this reaction occurs in the endosome during endocytosis, but has been compartmentalized as lysosomal. NCD
- Chondroitin Sulfate B / Dermatan Sulfate (Idoa2S-GalNac4S), Free Chain + 2 H2O → N-Acetyl-D-Galactosamine + Chondroitin Sulfate B / Dermatan Sulfate (Idoa2S-GalNac4S), Degradation Product 2 + H+ + Sulfate in the lysosome. Beta-N-acetylhexosaminidase A, lysosomal, encoded by HEXA or ((HEXA) and (HEXB)). Note that this reaction is specific to beta-N-acetylhexosaminidase A and cannot be catalyzed by beta-N-acetylhexosaminidase B (or presumably beta-N-acetylhexosaminidase S). This is also a lumped reaction, representing the cleavage of GalNAc4S or GalNAc6S and N-acetylgalactosamine 4-sulfatase or 6-sulfatase. NCD
- Chondroitin Sulfate B / Dermatan Sulfate (Idoa2S-GalNac4S), Degradation Product 2 + H2O → Chondroitin Sulfate B / Dermatan Sulfate (Idoa2S-GalNac4S), Degradation Product 3 + H+ + Sulfate in the lysosome. Iduronate-2-sulfatase, lysosomal (EC 3.1.6.13), encoded by IDS.
- Chondroitin Sulfate B / Dermatan Sulfate (Idoa2S-GalNac4S), Degradation Product 3 + H2O → Chondroitin Sulfate A (GalNac4S-Glca), Degradation Product 3 + L-Iduronate in the lysosome. Alpha-L-iduronidase, lysosomal (EC 3.2.1.76), encoded by IDUA.
- Chondroitin Sulfate C (GalNac6S-Glca) Proteoglycan + H2O → Protein-Linked Serine Residue (Glycosaminoglycan Attachment Site) + Chondroitin Sulfate C (GalNac6S-Glca), Free Chain in the lysosome. Chondroitin sulfate C proteoglycan protease, lysosome (endosome), no gene assigned. Note that this reaction occurs in the endosome during endocytosis, but has been compartmentalized as lysosomal. NCD
- Chondroitin Sulfate C (GalNac6S-Glca), Free Chain + 2 H2O → N-Acetyl-D-Galactosamine + Chondroitin Sulfate C (GalNac6S-Glca), Degradation Product 2 + H+ + Sulfate in the lysosome. Beta-N-acetylhexosaminidase A, lysosomal, encoded by HEXA or ((HEXA) and (HEXB)). Note that this reaction is specific to beta-N-acetylhexosaminidase A and cannot be catalyzed by beta-N-acetylhexosaminidase B (or presumably beta-N-acetylhexosaminidase S). This is also a lumped reaction, representing the cleavage of GalNAc4S or GalNAc6S and N-acetylgalactosamine 4-sulfatase or 6-sulfatase. NCD
- Chondroitin Sulfate D (GlcNac6S-Glca2S) Proteoglycan + H2O → Protein-Linked Serine Residue (Glycosaminoglycan Attachment Site) + Chondroitin Sulfate D (GlcNac6S-Glca2S), Free Chain in the lysosome. Chondroitin sulfate D proteoglycan protease, lysosome (endosome), no gene assigned. Note that this reaction occurs in the endosome during endocytosis, but has been compartmentalized as lysosomal. NCD
- Chondroitin Sulfate D (GlcNac6S-Glca2S), Free Chain + 2 H2O → N-Acetyl-D-Galactosamine + Chondroitin Sulfate D (GlcNac6S-Glca2S), Degradation Product 2 + H+ + Sulfate in the lysosome. Beta-N-acetylhexosaminidase A, lysosomal, encoded by HEXA or ((HEXA) and (HEXB)). Note that this reaction is specific to beta-N-acetylhexosaminidase A and cannot be catalyzed by beta-N-acetylhexosaminidase B (or presumably beta-N-acetylhexosaminidase S). This is also a lumped reaction, representing the cleavage of GalNAc4S or GalNAc6S and N-acetylgalactosamine 4-sulfatase or 6-sulfatase. NCD
- Chondroitin Sulfate E (GalNac4,6Dis-Glca) Proteoglycan + H2O → Protein-Linked Serine Residue (Glycosaminoglycan Attachment Site) + Chondroitin Sulfate E (GalNac4,6Dis-Glca), Free Chain in the lysosome. Chondroitin sulfate E proteoglycan protease, lysosome (endosome), no gene assigned. Note that this reaction occurs in the endosome during endocytosis, but has been compartmentalized as lysosomal. NCD
- Chondroitin Sulfate E (GalNac4,6Dis-Glca), Free Chain + 3 H2O → N-Acetyl-D-Galactosamine + Chondroitin Sulfate E (GalNac4,6Dis-Glca), Degradation Product 3 + 2 H+ + 2 Sulfate in the lysosome. Beta-N-acetylhexosaminidase A, lysosomal, encoded by HEXA or ((HEXA) and (HEXB)). Note that this reaction is specific to beta-N-acetylhexosaminidase A and cannot be catalyzed by beta-N-acetylhexosaminidase B (or presumably beta-N-acetylhexosaminidase S). This is also a lumped reaction, representing the cleavage of GalNAc4S or GalNAc6S and N-acetylgalactosamine 4-sulfatase or 6-sulfatase. NCD
- Chondroitin Sulfate A (GalNac4S-Glca), Degradation Product 1 + H2O → N-Acetyl-D-Galactosamine + Chondroitin Sulfate A (GalNac4S-Glca), Degradation Product 2 in the lysosome. Beta-N-acetylhexosaminidase, lysosomal (EC 3.2.1.52), encoded by ((HEXA) and (HEXB)) or HEXA or HEXB.
- Chondroitin Sulfate A (GalNac4S-Glca), Degradation Product 4 + H2O → N-Acetyl-D-Galactosamine + Chondroitin Sulfate A (GalNac4S-Glca), Degradation Product 5 in the lysosome. Beta-N-acetylhexosaminidase, lysosomal (EC 3.2.1.52), encoded by ((HEXA) and (HEXB)) or HEXA or HEXB.
- Chondroitin Sulfate A (GalNac4S-Glca), Degradation Product 5 + 4 H2O → 2 D-Galactose + D-Glucuronate + H+ + Sulfate + Aldehydo-D-Xylose in the lysosome. Degradation of proteoglycan linkage region, lysosomal, no gene assigned.
- Chondroitin Sulfate B / Dermatan Sulfate (Idoa2S-GalNac4S), Degradation Product 1 + H2O → N-Acetyl-D-Galactosamine + Chondroitin Sulfate B / Dermatan Sulfate (Idoa2S-GalNac4S), Degradation Product 2 in the lysosome. Beta-N-acetylhexosaminidase, lysosomal (EC 3.2.1.52), encoded by HEXA or ((HEXA) and (HEXB)).

Subsystem: Chondroitin sulfate degradation